Riboflavin metabolism in an organism or community that the file does not name
Subsystem of S72_minglc_871_04-11-2021 (andreas-wagner-uzh/community-assembly-2022), a genome-scale metabolic model of an organism or community that the file does not name. It holds 5 reactions.
The model file names no subsystems; reactions are grouped by the subsystem or pathway that their identifiers have in BiGG, VMH, KEGG or MetaCyc, so a group may be only a fragment of its pathway.

1. Hydroquinone:oxygen oxidoreductase
   O2 + 2 Quinol -> 2 H2O + 2 Chinone  (cytosol)

2. 2,5-Diamino-6-hydroxy-4-(5-phosphoribosylamino)-pyrimidine
   H2O + 25drapp -> NH3 + 5apru  (cytosol)

3. 6,7-Dimethyl-8-(1-D-ribityl)lumazine:6,7-dimethyl-8-(1-D-ribityl)
   4r5au + db4p -> 2 H2O + Phosphate + dmlz  (cytosol)

4. FAD nucleotidohydrolase
   H2O + FAD -> AMP + fmn  (cytosol)

5. CTP:riboflavin 5'-phosphotransferase
   CTP + Riboflavin -> fmn + cdp  (cytosol)